One subsystem of AGORA2 Staphylococcus epidermidis NIH05003, a genome-scale metabolic model of Staphylococcus epidermidis NIH05003, version 2.01: 10 reactions and 13 genes.

1. 1-pyrroline-5-carboxylate dehydrogenase, EC 1.5.1.12
   1-Pyrroline-5-carboxylate + 2 H2O + NAD+ => L-glutamate + H+ + NADH  (cytosol)
   Genes: HMPREF1388_RS03125

2. ATP:L-glutamate 1-phosphotransferase
   ATP + L-glutamate + H+ <=> ADP + L-Glutamyl 1-phosphate  (cytosol)
   Genes: WP_001829665.1 or HMPREF1388_RS09940

3. Glutamine Synthetase, EC 6.3.1.2
   ATP + L-glutamate + Ammonium => ADP + L-glutamine + H+ + phosphate  (cytosol)
   Genes: 1155133.3.686_18.peg

4. L-Glutamate:NADP+ oxidoreductase (transaminating), EC 1.4.1.13
   2 L-glutamate + NADP+ <=> 2-Oxoglutarate + L-glutamine + H+ + NADPH  (cytosol)
   Genes: HMPREF1388_RS05280 and HMPREF1388_RS05285

5. D-alanine transaminase, EC 2.6.1.21
   2-Oxoglutarate + D-alanine <=> D-Glutamate + Pyruvate  (cytosol)
   Genes: HMPREF1388_RS05880 or dat

6. D-Glutamate hydro-lyase (cyclizing)
   D-Glutamate <=> 5-Oxo-D-proline + H2O  (cytosol)
   Genes: HMPREF1388_RS01145

7. glutamate racemase, EC 5.1.1.3
   D-Glutamate <=> L-glutamate  (cytosol)
   Genes: 1155133.3.545.peg

8. Glutamate Decarboxylase, EC 4.1.1.15
   L-glutamate + H+ => 4-Aminobutanoate + CO2  (cytosol)
   Genes: HMPREF1388_RS00375

9. glutamate synthase (NADH2), EC 1.4.1.13
   2-Oxoglutarate + L-glutamine + H+ + NADH => 2 L-glutamate + NAD+  (cytosol)
   Genes: 1155133.3.1189_2.peg or 1155133.3.1190_1.peg

10. 1-pyrroline-5-carboxylate dehydrogenase, EC 1.5.1.12
   L-Glutamate 5-semialdehyde + H2O + NAD+ => L-glutamate + 2 H+ + NADH  (cytosol)
   Genes: HMPREF1388_RS03125

Genes: HMPREF1388_RS05880, dat, WP_001829665.1, HMPREF1388_RS09940, 1155133.3.686_18.peg, HMPREF1388_RS00375, HMPREF1388_RS01145, HMPREF1388_RS05280, HMPREF1388_RS05285, 1155133.3.545.peg, 1155133.3.1189_2.peg, 1155133.3.1190_1.peg, HMPREF1388_RS03125

Subsystem: Glutamate metabolism